Homologous recombination - Chlamydia trachomatis L2b/Ams1
KEGG pathway ctrm03440
Organism: Chlamydia trachomatis L2b/Ams1 (Prokaryotes > Bacteria > Chlamydiota > Chlamydia)
Genes are placed on KEGG's reference pathway by orthology. The organism may not use every step.
Class: Genetic Information Processing > Replication and repair

[Genes]
- L2BAMS1_00466: ssDNA exonuclease RecJ [K07462; EC 3.1.-.-]
- L2BAMS1_00046: single-stranded DNA-binding protein [K03111]
- L2BAMS1_00077: recombination protein F [K03629]
- L2BAMS1_00491: DNA repair protein RecO [K03584]
- L2BAMS1_00245: recombination protein RecR [K06187]
- L2BAMS1_00682: recombinase
- L2BAMS1_00526: Holliday junction DNA helicase RuvA [K03550]
- L2BAMS1_00042: Holliday junction DNA helicase RuvB [K03551; EC 5.6.2.4]
- L2BAMS1_00527: Holliday junction resolvase [K01159; EC 3.1.21.10]
- L2BAMS1_00671: exonuclease V subunit beta [K03582; EC 3.1.11.5]
- L2BAMS1_00672: Exonuclease V gamma subunit [K03583; EC 3.1.11.5]
- L2BAMS1_00035: exonuclease V subunit alpha [K03581; EC 3.1.11.5]
- L2BAMS1_00684: exonuclease V subunit alpha [K03581; EC 3.1.11.5]
- L2BAMS1_00572: DNA polymerase III subunit alpha [K02337; EC 2.7.7.7]
- L2BAMS1_00078: DNA polymerase III subunit beta [K02338; EC 2.7.7.7]
- L2BAMS1_00188: DNA polymerase III subunit delta' [K02343; EC 2.7.7.7]
- L2BAMS1_00344: DNA polymerase III subunits gamma and tau [K02343; EC 2.7.7.7]
- L2BAMS1_00049: hypothetical protein [K02340; EC 2.7.7.7]
- L2BAMS1_00266: DNA polymerase III subunit epsilon [K02342; EC 2.7.7.7]
- L2BAMS1_00562: DNA polymerase III subunit epsilon [K02342; EC 2.7.7.7]
- L2BAMS1_00826: primosome assembly protein PriA [K04066; EC 5.6.2.4]
